One subsystem of AGORA2 Escherichia coli 2875000, a genome-scale metabolic model of Escherichia coli 2875000, version 2.01: 3 reactions and 2 genes.

- CoA + 3-Oxoadipyl-CoA => Acetyl-CoA + Succinyl-CoA in the cytosol. 3-oxoadipyl-CoA thiolase (EC 2.3.1.174), no gene assigned.
- cis-1,2-dihydroxycyclohexa-3,5-diene-1-carboxylate + NAD+ => Catechol + CO2 + H+ + NADH in the cytosol. 1,2-dihydrodihydroxybenzoate dehydrogenase (EC 1.3.1.25), encoded by WP_000347652.1.
- Benzoylformate + H+ <=> Benzaldehyde + CO2 in the cytosol. benzoylformate carboxy-lyase, encoded by EC2875000_RS13730.

Subsystem: Benzoate degradation